AGORA 1.03 Clostridium cadaveris AGR2141: Glycine, serine, alanine, and threonine metabolism
Organism: Clostridium cadaveris AGR2141
15 reactions and 23 genes.

1. aspartate-semialdehyde dehydrogenase (ASAD), EC 1.2.1.11
   L-Aspartate 4-semialdehyde + NADP+ + phosphate <-> 4-Phospho-L-aspartate + H+ + NADPH  (cytosol)
   Genes: g.208696.CDS.1508 or g.208696.CDS.1508

2. aspartate kinase (ASPK), EC 2.7.2.4
   L-aspartate(1-) + ATP <-> 4-Phospho-L-aspartate + ADP  (cytosol)
   Genes: g.208696.CDS.1812

3. choline dehydrogenase (CHOLD), EC 1.1.1, 1.1.1.1
   Choline + NAD+ -> betaine aldehyde + H+ + NADH  (cytosol)
   Genes: g.208696.CDS.1945 or g.208696.CDS.696 or g.208696.CDS.1686 or g.208696.CDS.391 or g.208696.CDS.2973 or g.208696.CDS.586 or g.208696.CDS.659

4. 3-Phospho-D-glycerateNAD+ 2-oxidoreductase (PGCDr)
   3-Phospho-D-glycerate + NAD+ <-> 3-phosphonatooxypyruvate(3-) + H+ + NADH  (cytosol)
   Genes: g.208696.CDS.2684

5. Phosphoserine Phosphatase (L-Serine) (PSP_L), EC 3.1.3.3
   H2O + O-Phospho-L-serine -> phosphate + L-serine  (cytosol)
   Genes: g.208696.CDS.1385 or g.208696.CDS.1456

6. Glycine Hydroxymethyltransferase, Reversible (GHMT2r), EC 2.1.2.1
   L-serine + 5,6,7,8-Tetrahydrofolate <-> Glycine + H2O + 5,10-Methylenetetrahydrofolate  (cytosol)
   Genes: g.208696.CDS.1121

7. glycine-cleavage complex (GCCa), EC 1.4.4.2
   Glycine + H+ + Lipoylprotein -> S-Aminomethyldihydrolipoylprotein + CO2  (cytosol)
   Genes: g.208696.CDS.2837 or g.208696.CDS.1982

8. glycine cleavage complex (GCCb), EC 2.1.2.10
   S-Aminomethyldihydrolipoylprotein + 5,6,7,8-Tetrahydrofolate -> Dihydrolipolprotein + 5,10-Methylenetetrahydrofolate + Ammonium  (cytosol)
   Genes: g.208696.CDS.1144

9. glycine-cleavage complex (GCCc), EC 1.8.1.4
   Dihydrolipolprotein + NAD+ -> H+ + Lipoylprotein + NADH  (cytosol)
   Genes: g.208696.CDS.1982 and unknown gene and g.208696.CDS.2837

10. glycine C-acetyltransferase (GLYAT), EC 2.3.1.29, 2.3.1.37
   Acetyl-CoA + Glycine <-> L-2-amino-3-oxobutanoic acid + CoA  (cytosol)
   Genes: g.208696.CDS.1377

11. sarcosine oxidase (SARCOX), EC 1.5.3.1
   H2O + O2 + Sarcosine -> formaldehyde + Glycine + Hydrogen peroxide  (cytosol)
   Genes: unknown gene and (g.208696.CDS.30 or g.208696.CDS.3024)

12. d_Serine deaminase (SERD_D), EC 4.3.1.18
   D-serine -> Ammonium + pyruvate  (cytosol)
   Genes: g.208696.CDS.2339

13. Threonine aldolase (THRAi)
   L-threonine -> acetaldehyde + Glycine  (cytosol)
   Genes: g.208696.CDS.2097

14. L-threonine dehydrogenase (THRD), EC 1.1.1.103
   NAD+ + L-threonine -> L-2-amino-3-oxobutanoic acid + H+ + NADH  (cytosol)
   Genes: g.208696.CDS.1366 or g.208696.CDS.1366

15. L-Threonine Deaminase (THRD_L), EC 4.3.1.19
   L-threonine -> 2-Oxobutanoate + Ammonium  (cytosol)
   Genes: g.208696.CDS.209

Genes: g.208696.CDS.1508, g.208696.CDS.1812, g.208696.CDS.1945, g.208696.CDS.696, g.208696.CDS.1686, g.208696.CDS.391, g.208696.CDS.2973, g.208696.CDS.586, g.208696.CDS.659, g.208696.CDS.2837, g.208696.CDS.1982, g.208696.CDS.1144, g.208696.CDS.1121, g.208696.CDS.1377, g.208696.CDS.2684, g.208696.CDS.1385, g.208696.CDS.1456, g.208696.CDS.30, g.208696.CDS.3024, g.208696.CDS.2339, g.208696.CDS.2097, g.208696.CDS.1366, g.208696.CDS.209